De Novo Triacylglycerol Biosynthesis TG(22:5(4Z,7Z,10Z,13Z,16Z)/20:3(8Z,11Z,14Z)/18:4(6Z,9Z,12Z,15Z)) (SMP0036955, PW037857)

Organism: Homo sapiens
Category: Metabolic

Description:
A triglyceride (TG, triacylglycerol, TAG, or triacylglyceride) is an ester derived from glycerol and three fatty acids. Triglycerides are the main constituents of body fat in humans and other animals, as well as vegetable fat. They are also present in the blood to enable the bidirectional transference of adipose fat and blood glucose from the liver, and are a major component of human skin oils. (Wikipedia) De novo biosynthesis of triglycerides is also known as the phosphatidic acid pathway, and it is mainly associated with the liver and adipose tissue. All membrane-localized enzymes are coloured dark green in the image. First, dihydroxyacetone phosphate (or glycerone phosphate) from glycolysis is used by the cytosolic enzyme glycerol-3-phosphate dehydrogenase [NAD(+)] to synthesize sn-glycerol 3-phosphate. Second, the mitochondrial outer membrane enzyme glycerol-3-phosphate acyltransferase esterifies an acyl-group to the sn-1 position of sn-glycerol 3-phosphate to form 1-acyl-sn-glycerol 3-phosphate (lysophosphatidic acid or LPA). The next three steps are localized to the endoplasmic reticulum membrane. The enzyme 1-acyl-sn-glycerol-3-phosphate acyltransferase converts LPA into phosphatidic acid (1,2-diacyl-sn-glycerol 3-phosphate) by esterifying an acyl-group to the sn-2 position of the glycerol backbone. Next, magnesium-dependent phosphatidate phosphatase catalyzes the conversion of phosphatidic acid into diacylglycerol. Last, the enzyme diacylglycerol O-acyltransferase synthesizes triacylglycerol from diacylglycerol and a fatty acyl-CoA.

Proteins:
Glycerol-3-phosphate acyltransferase 1, mitochondrial (GPAM, Q9HCL2); Glycerol-3-phosphate dehydrogenase [NAD(+)], cytoplasmic (GPD1, P21695); 1-acyl-sn-glycerol-3-phosphate acyltransferase alpha (AGPAT1, Q99943); Diacylglycerol O-acyltransferase 1 (DGAT1, O75907); Phosphatidate phosphatase LPIN1 (LPIN1, Q14693)

Metabolites:
Coenzyme A; DG(22:5(4Z,7Z,10Z,13Z,16Z)/20:3(8Z,11Z,14Z)/0:0); Dihomo-gamma-Linolenoyl-CoA; Dihydroxyacetone phosphate; Glycerol 3-phosphate; Hydrogen Ion; LPA(22:5(4Z,7Z,10Z,13Z,16Z)/0:0); NAD; NADH; Osbondoyl-CoA; PA(22:5(4Z,7Z,10Z,13Z,16Z)/20:3(8Z,11Z,14Z)); Phosphate; Stearidonoyl-CoA; TG(22:5(4Z,7Z,10Z,13Z,16Z)/20:3(8Z,11Z,14Z)/18:4(6Z,9Z,12Z,15Z)); Water

Reactions and transport:
1. NADH + Dihydroxyacetone phosphate + Hydrogen Ion => NAD + Glycerol 3-phosphate; enzyme: Glycerol-3-phosphate dehydrogenase [NAD(+)], cytoplasmic (GPD1)
2. Osbondoyl-CoA + Glycerol 3-phosphate => Coenzyme A + LPA(22:5(4Z,7Z,10Z,13Z,16Z)/0:0); enzyme: Glycerol-3-phosphate acyltransferase 1, mitochondrial (GPAM)
3. Dihomo-gamma-Linolenoyl-CoA + LPA(22:5(4Z,7Z,10Z,13Z,16Z)/0:0) => Coenzyme A + PA(22:5(4Z,7Z,10Z,13Z,16Z)/20:3(8Z,11Z,14Z)); enzyme: 1-acyl-sn-glycerol-3-phosphate acyltransferase alpha (AGPAT1)
4. Water + PA(22:5(4Z,7Z,10Z,13Z,16Z)/20:3(8Z,11Z,14Z)) => DG(22:5(4Z,7Z,10Z,13Z,16Z)/20:3(8Z,11Z,14Z)/0:0) + Phosphate; enzyme: Phosphatidate phosphatase LPIN1 (LPIN1)
5. DG(22:5(4Z,7Z,10Z,13Z,16Z)/20:3(8Z,11Z,14Z)/0:0) + Stearidonoyl-CoA => Coenzyme A + TG(22:5(4Z,7Z,10Z,13Z,16Z)/20:3(8Z,11Z,14Z)/18:4(6Z,9Z,12Z,15Z)); enzyme: Diacylglycerol O-acyltransferase 1 (DGAT1)

Linked pathways:
Glycolysis via Dihydroxyacetone phosphate

References:
PMID 18238778, PMID 21873652, PMID 16214399, PMID 8944226, PMID 24549054, PMID 7772607, PMID 14702039, PMID 17974005